Model Exported from COBRA Toolbox (emilpaulitz/PCM): genome-scale metabolic model of an organism or community that the file does not name
File Thlaspi_arvense.pcm.v1.xml in the GitHub repository emilpaulitz/PCM.

The model has 1422 reactions, 1262 metabolites and 1165 genes. Metabolites by compartment: chloroplast 975, chloroplastMembrane 101, plastoglobuli 96, cytosol 77, outerChloroplastEnvelopeMembrane 12, thylakoidLumen 1.

Subsystems (reactions, genes):
- SLIME pseudo reaction: 210, 0
- lipid remodeling, cold stress: 116, 2
- Reactions with no subsystem: 106, 197
- transport: 82, 7
- fatty acid synthesis: 55, 28
- export: 52, 0
- 2-Oxocarboxylic acid metabolism: 45, 69
- Nucleotide metabolism: 39, 47
- Purine metabolism: 36, 56
- Cysteine and methionine metabolism: 28, 40
- galactolipid synthesis, prokaryotic pathway: 28, 7
- Pyrimidine metabolism: 27, 38
- Starch and sucrose metabolism: 27, 49
- porphyrin and chlorophyll metabolism: 26, 34
- Carotenoid metabolism: 26, 8
- Arginine and proline metabolism: 25, 62
- import: 25, 0
- exchange: 21, 0
- Glycine, serine and threonine metabolism: 20, 32
- Valine, leucine and isoleucine biosynthesis: 20, 23
- Aminoacyl-tRNA biosynthesis: 20, 16
- Metabolism of xenobiotics by cytochrome P450: 19, 5
- terpenoid backbone biosynthesis: 18, 37
- Calvin-Benson cycle: 17, 32
- Alanine, aspartate and glutamate metabolism: 17, 39
- Pyruvate metabolism: 15, 38
- Glycolysis / Gluconeogenesis: 14, 31
- Phenylalanine, tyrosine and tryptophan biosynthesis: 14, 15
- Ubiquinone and other terpenoid-quinone biosynthesis: 14, 12
- pseudo reaction: 13, 0
- Valine, leucine and isoleucine degradation: 13, 43
- Pantothenate and CoA biosynthesis: 12, 14
- Nicotinate and nicotinamide metabolism: 12, 42
- Fructose and mannose metabolism: 12, 28
- Histidine metabolism: 12, 15
- galactolipid synthesis, eukaryotic pathway: 12, 6
- Riboflavin metabolism: 11, 9
- MetaCyc:Calvin-Benson-Bassham cycle: 11, 25
- glycerophospholipid metabolism: 11, 21
- Galactose metabolism: 11, 16
- Phylloquinone biosynthesis: 11, 1
- Glyoxylate and dicarboxylate metabolism: 10, 17
- MetaCyc:glycolysis I (from glucose 6-phosphate): 10, 23
- MetaCyc:glycolysis II (from fructose 6-phosphate): 10, 23
- Pentose phosphate pathway: 10, 11
- MetaCyc:L-histidine biosynthesis: 10, 8
- Glucosinolate biosynthesis: 10, 10
- MetaCyc:gluconeogenesis I: 9, 18
- Butanoate metabolism: 9, 25
- MetaCyc:L-arginine biosynthesis II (acetyl cycle): 9, 15
- Selenocompound metabolism: 9, 18
- Water-water cycle: 8, 57
- Glutathione metabolism: 8, 8
- MetaCyc:Rubisco shunt: 8, 21
- MetaCyc:glycolysis IV: 8, 20
- MetaCyc:methylerythritol phosphate pathway II: 8, 11
- Thiamine metabolism: 8, 5
- Strigol biosynthesis: 8, 4
- MetaCyc:L-valine biosynthesis: 7, 9
- Lightreactions: 7, 90
- MetaCyc:L-citrulline biosynthesis: 7, 12
- Lysine biosynthesis: 7, 16
- photorespiration: 7, 11
- Inositol phosphate metabolism: 7, 5
- Shikimate Pathway: 7, 10
- IMP synthesis: 7, 10
- Tryptophan metabolism: 7, 45
- Porphyrin metabolism: 7, 12
- MetaCyc:2-carboxy-1,4-naphthoquinol biosynthesis: 7, 3
- Biosynthesis of various nucleotide sugars: 7, 17
- MetaCyc:sucrose biosynthesis II: 6, 15
- MetaCyc:L-lysine biosynthesis VI: 6, 16
- MetaCyc:NAD de novo biosynthesis I: 6, 10
- MetaCyc:L-tryptophan biosynthesis: 6, 9
- MetaCyc:sucrose biosynthesis I (from photosynthesis): 6, 19
- Sulfur metabolism: 6, 7
- Oxidative phosphate pentose cycle: 6, 14
- MetaCyc:L-leucine biosynthesis: 6, 14
- MetaCyc:methylerythritol phosphate pathway I: 6, 9
- Propanoate metabolism: 6, 13
- starch degradation: 6, 10
- terpenoid backbone biosynthesis, MEP/DOXP pathway: 6, 10
- THF biosynthesis: 6, 6
- MetaCyc:tetrahydrofolate biosynthesis II: 6, 10
- cytokinin biosynthesis: 6, 2
- MetaCyc:1,4-dihydroxy-2-naphthoate biosynthesis II (plants): 6, 3
- Ascorbate and aldarate metabolism: 6, 20
- Nitrogen metabolism: 5, 11
- MetaCyc:L-Ndelta-acetylornithine biosynthesis: 5, 4
- MetaCyc:flavin biosynthesis I (bacteria and plants): 5, 3
- MetaCyc:urea cycle: 5, 7
- MetaCyc:inosine-5'-phosphate biosynthesis II: 5, 4
- MetaCyc:chorismate biosynthesis from 3-dehydroquinate: 5, 7
- ABA precursors: 5, 0
- MetaCyc:D-galactose degradation I (Leloir pathway): 5, 7
- starch synthesis: 5, 15
- MetaCyc:stachyose degradation: 5, 8
- diacylglycerol synthesis, chloroplast: 5, 1
- MetaCyc:NAD salvage (plants): 5, 36
- Plastoquinone biosynthesis: 5, 9
- MetaCyc:vitamin E biosynthesis (tocopherols): 5, 6
- Biotin metabolism: 5, 3
- MetaCyc:pyrimidine ribonucleotides interconversion: 4, 5
- MetaCyc:UDP-N-acetyl-D-glucosamine biosynthesis II: 4, 7
- MetaCyc:glucose and glucose-1-phosphate degradation: 4, 5
- MetaCyc:pentose phosphate pathway (oxidative branch) I: 4, 6
- MetaCyc:gamma-glutamyl cycle (plant pathway): 4, 4
- MetaCyc:5-aminoimidazole ribonucleotide biosynthesis I: 4, 4
- MetaCyc:L-arginine biosynthesis I (via L-ornithine): 4, 5
- MetaCyc:L-leucine degradation I: 4, 16
- MetaCyc:L-phenylalanine biosynthesis II: 4, 1
- MetaCyc:L-isoleucine degradation I: 4, 14
- MetaCyc:tetrapyrrole biosynthesis I (from glutamate): 4, 8
- MetaCyc:L-ornithine biosynthesis I: 4, 8
- MetaCyc:3,8-divinyl-chlorophyllide a biosynthesis I (aerobic, light-dependent): 4, 7
- MetaCyc:heme b biosynthesis I (aerobic): 4, 7
- MetaCyc:dTDP-beta-L-rhamnose biosynthesis: 4, 7
- MetaCyc:sucrose degradation II (sucrose synthase): 4, 8
- MetaCyc:NAD(P)/NADPH interconversion: 4, 7
- MetaCyc:palmitate biosynthesis II (type II fatty acid synthase): 4, 2
- MetaCyc:palmitate biosynthesis III: 4, 2
- Vitamin B6 metabolism: 4, 4
- MetaCyc:pyrimidine deoxyribonucleotides de novo biosynthesis I: 4, 3
- MetaCyc:pyrimidine deoxyribonucleotides de novo biosynthesis II: 4, 3
- MetaCyc:NAD salvage pathway V (PNC V cycle): 4, 35
- MetaCyc:nitrogen remobilization from senescing leaves: 3, 8
- MetaCyc:adenosine ribonucleotides de novo biosynthesis: 3, 0
- C5-Branched dibasic acid metabolism: 3, 4
- MetaCyc:L-ornithine biosynthesis II: 3, 3
- MetaCyc:L-proline biosynthesis I (from L-glutamate): 3, 2
- MetaCyc:GDP-alpha-D-glucose biosynthesis: 3, 5
- MetaCyc:guanosine ribonucleotides de novo biosynthesis: 3, 3
- MetaCyc:L-serine biosynthesis I: 3, 6
- MetaCyc:L-tyrosine biosynthesis II: 3, 3
- MetaCyc:pentose phosphate pathway (non-oxidative branch) I: 3, 9
- MetaCyc:mevalonate pathway I (eukaryotes and bacteria): 3, 7
- MetaCyc:purine deoxyribonucleosides salvage: 3, 5
- MetaCyc:L-valine degradation I: 3, 26
- MetaCyc:photorespiration I: 3, 4
- MetaCyc:photorespiration III: 3, 4
- MetaCyc:ornithine-citrulline shuttle: 3, 8
- Fatty acid metabolism: 3, 3
- MetaCyc:L-isoleucine biosynthesis I (from threonine): 3, 7
- MetaCyc:L-arginine degradation VI (arginase 2 pathway): 3, 2
- MetaCyc:seleno-amino acid biosynthesis (plants): 3, 7
- Lysine degradation: 3, 8
- MetaCyc:UDP-alpha-D-glucose biosynthesis: 3, 5
- MetaCyc:starch biosynthesis: 3, 10
- MetaCyc:assimilatory sulfate reduction II: 3, 11
- sulfur assimilation: 3, 11
- MetaCyc:assimilatory sulfate reduction IV: 3, 9
- MetaCyc:UMP biosynthesis I: 3, 4
- MetaCyc:D-galactose detoxification: 3, 7
- lysine synthesis: 3, 4
- glycerolipid metabolism: 3, 4
- MetaCyc:jasmonic acid biosynthesis: 3, 5
- Redox cofactors: 3, 2
- Exchange and demand reactions: 3, 0
- MetaCyc:pyridoxal 5'-phosphate salvage I: 3, 2
- MetaCyc:pyridoxal 5'-phosphate salvage II (plants): 3, 2
- MetaCyc:pyrimidine ribonucleosides salvage I: 3, 3
- MetaCyc:L-tyrosine degradation I: 3, 13
- Tyrosine metabolism: 3, 17
- Chlorocyclohexane and chlorobenzene degradation: 3, 6
- alpha-Linolenic acid metabolism: 3, 8
- MetaCyc:phytyl diphosphate biosynthesis: 3, 6
- Phenylpropanoid biosynthesis: 3, 13
- MetaCyc:phylloquinol biosynthesis: 3, 4
- Phosphonate and phosphinate metabolism: 3, 7
- MetaCyc:uracil degradation I (reductive): 3, 1
- Steroid biosynthesis: 3, 15
- MetaCyc:ketogenesis: 3, 8
- MetaCyc:adenosine nucleotides degradation I: 3, 8
- MetaCyc:S-methyl-5-thio-alpha-D-ribose 1-phosphate degradation I: 3, 5
- MetaCyc:allantoin degradation to ureidoglycolate II (ammonia producing): 3, 5
- Cyanoamino acid metabolism: 3, 10
- MetaCyc:L-glutamate degradation IV: 3, 12
- MetaCyc:5-deoxystrigol biosynthesis: 3, 3
- MetaCyc:Inorganic Nitrogen Assimilation: 2, 8
- MetaCyc:ammonia assimilation cycle II: 2, 8
- MetaCyc:glutamate-glutamine shuttle: 2, 8
- MetaCyc:glutathione-peroxide redox reactions: 2, 3
- MetaCyc:UTP and CTP de novo biosynthesis: 2, 5
- MetaCyc:reactive oxygen species degradation: 2, 3
- MetaCyc:sucrose degradation III (sucrose invertase): 2, 3
- MetaCyc:TCA cycle II (plants and fungi): 2, 4
- MetaCyc:TCA cycle variation V (plant): 2, 4
- MetaCyc:glyoxylate cycle: 2, 4
- MetaCyc:L-homoserine biosynthesis: 2, 8
- MetaCyc:CMP phosphorylation: 2, 3
- MetaCyc:glutathione biosynthesis: 2, 1
- MetaCyc:homocysteine and cysteine interconversion: 2, 3
- MetaCyc:L-citrulline degradation: 2, 5
- MetaCyc:L-threonine biosynthesis: 2, 2
- MetaCyc:3-dehydroquinate biosynthesis I: 2, 3
- MetaCyc:L-proline biosynthesis III (from L-ornithine): 2, 1
- MetaCyc:beta-carotene biosynthesis: 2, 0
- MetaCyc:L-methionine biosynthesis II: 2, 6
- MetaCyc:S-adenosyl-L-methionine salvage II: 2, 6
- MetaCyc:violaxanthin, antheraxanthin and zeaxanthin interconversion: 2, 1
- MetaCyc:neoxanthin biosynthesis: 2, 0
- MetaCyc:cyanate degradation: 2, 4
- MetaCyc:sulfate activation for sulfonation: 2, 5
- THF recycling: 2, 2
- pyrophosphate recycling: 2, 3
- NAD synthesis: 2, 3
- pyruvate decarboxylation: 2, 8
- lysophosphatidic acid synthesis, chloroplast: 2, 3
- phosphatidic acid synthesis, chloroplast: 2, 0
- phosphatidylglycerol synthesis, chloroplast: 2, 3
- sulfolipid synthesis, prokaryotic pathway: 2, 3
- sulfolipid synthesis, eukaryotic pathway: 2, 3
- oxylipin metabolism: 2, 4
- MetaCyc:alpha-linolenate metabolites biosynthesis: 2, 3
- MetaCyc:trans, trans-farnesyl diphosphate biosynthesis: 2, 4
- MetaCyc:polyisoprenoid biosynthesis: 2, 6
- MetaCyc:alpha-carotene biosynthesis: 2, 1
- MetaCyc:4-aminobenzoate biosynthesis I: 2, 5
- MetaCyc:gamma-glutamyl cycle: 2, 3
- MetaCyc:pyrimidine salvage pathway: 2, 3
- MetaCyc:D-myo-inositol (1,4,5)-trisphosphate degradation: 2, 3
- MetaCyc:methylglyoxal degradation I: 2, 5
- MetaCyc:methylglyoxal degradation VIII: 2, 5
- MetaCyc:lysine degradation II: 2, 9
- MetaCyc:pyrimidine deoxyribonucleotide phosphorylation: 2, 3
- MetaCyc:tetrahydrofolate biosynthesis I: 2, 1
- MetaCyc:trans-lycopene biosynthesis II (oxygenic phototrophs and green sulfur bacteria): 2, 3
- MetaCyc:L-arginine degradation I (arginase pathway): 2, 2
- Salicylic acid biosynthesis: 2, 2
- MetaCyc:mannitol degradation II: 2, 3
- MetaCyc:UDP-alpha-D-galacturonate biosynthesis II (from D-galacturonate): 2, 4
- Styrene degradation: 2, 37
- MetaCyc:mannitol biosynthesis: 2, 4
- MetaCyc:coenzyme A biosynthesis II (eukaryotic): 2, 2
- MetaCyc:pseudouridine degradation: 2, 9
- MetaCyc:allantoin degradation to glyoxylate II: 2, 3
- MetaCyc:biotin biosynthesis from 8-amino-7-oxononanoate I: 2, 2
- Polyketide sugar unit biosynthesis: 2, 3
- MetaCyc:6-hydroxymethyl-dihydropterin diphosphate biosynthesis I: 2, 4
- MetaCyc:allantoin degradation to ureidoglycolate I (urea producing): 2, 2
- MetaCyc:4-aminobutanoate degradation I: 2, 5
- MetaCyc:S-methyl-5'-thioadenosine degradation I: 2, 4
- MetaCyc:cyanide detoxification I: 2, 6
- Pentose and glucuronate interconversions: 2, 5
- Sphingolipid metabolism: 2, 5
- MetaCyc:L-glutamate biosynthesis V: 1, 4
- MetaCyc:glycine degradation: 1, 1
- MetaCyc:L-glutamine degradation I: 1, 6
- MetaCyc:L-alanine biosynthesis II: 1, 4
- MetaCyc:L-alanine degradation II (to D-lactate): 1, 4
- MetaCyc:L-alanine degradation III: 1, 4
- MetaCyc:superoxide radicals degradation: 1, 2
- MetaCyc:malate-oxaloacetate shuttle II: 1, 2
- MetaCyc:glycerol-3-phosphate shuttle: 1, 0
- MetaCyc:L-cysteine biosynthesis I: 1, 2
- MetaCyc:adenosine deoxyribonucleotides de novo biosynthesis I: 1, 3
- MetaCyc:photosynthesis light reactions I (plastocyanin): 1, 2
- MetaCyc:L-phenylalanine biosynthesis III (cytosolic, plants): 1, 1
- MetaCyc:gallate biosynthesis: 1, 1
- MetaCyc:L-proline degradation I: 1, 0
- MetaCyc:abscisic acid biosynthesis: 1, 0
- MetaCyc:ascorbate glutathione cycle: 1, 3
- MetaCyc:CO2 fixation into oxaloacetate (anaplerotic): 1, 3
- UMP synthesis: 1, 2
- MetaCyc:L-glutamine biosynthesis I: 1, 4
- MetaCyc:ammonia assimilation cycle I: 1, 4
- glutamine synthesis: 1, 4
- MetaCyc:NADP biosynthesis: 1, 1
- NADP synthesis: 1, 1
- MetaCyc:nitrate reduction II (assimilatory): 1, 2
- nitrate assimilation: 1, 2
- PRPP synthesis: 1, 8
- ADN salvage: 1, 1
- MetaCyc:UDP-alpha-D-galactose biosynthesis: 1, 1
- UDP-galactose synthesis: 1, 1
- CDP-diacylglycerol synthesis, chloroplast: 1, 1
- phosphatidylglycerophosphate synthesis, chloroplast: 1, 1
- MetaCyc:sulfoquinovosyl diacylglycerol biosynthesis: 1, 0
- lipid remodeling, heat shock stress: 1, 0
- MetaCyc:traumatin and (Z)-3-hexen-1-yl acetate biosynthesis: 1, 3
- MetaCyc:geranyl diphosphate biosynthesis: 1, 3
- MetaCyc:geranylgeranyl diphosphate biosynthesis: 1, 4
- MetaCyc:plaunotol biosynthesis: 1, 4
- MetaCyc:lutein biosynthesis: 1, 0
- MetaCyc:L-asparagine biosynthesis I: 1, 0
- MetaCyc:trans-zeatin biosynthesis: 1, 1
- MetaCyc:ethene biosynthesis I (plants): 1, 1
- MetaCyc:adenine and adenosine salvage II: 1, 1
- MetaCyc:3-(4-hydroxyphenyl)pyruvate biosynthesis: 1, 3
- MetaCyc:glutathione degradation: 1, 1
- MetaCyc:phytate degradation I: 1, 2
- MetaCyc:myo-inositol biosynthesis: 1, 2
- MetaCyc:guanosine deoxyribonucleotides de novo biosynthesis I: 1, 3
- MetaCyc:lysine degradation III: 1, 8
- MetaCyc:detoxification of reactive carbonyls in chloroplasts: 1, 3
- MetaCyc:methylglyoxal degradation III: 1, 3
- MetaCyc:putrescine degradation IV: 1, 1
- MetaCyc:glycine betaine biosynthesis III (plants): 1, 1
- MetaCyc:thiamine diphosphate biosynthesis IV (eukaryotes): 1, 1
- MetaCyc:hydroxymethylpyrimidine salvage: 1, 1
- MetaCyc:selenate reduction: 1, 3
- MetaCyc:rubber biosynthesis: 1, 5
- Pinene, camphor and geraniol degradation: 1, 4
- Carotenoid biosynthesis: 1, 1
- MetaCyc:D-sorbitol degradation I: 1, 3
- MetaCyc:nonaprenyl diphosphate biosynthesis II: 1, 2
- MetaCyc:putrescine biosynthesis III: 1, 1
- MetaCyc:salicylate biosynthesis I: 1, 2
- MetaCyc:salicylate biosynthesis II: 1, 2
- MetaCyc:pyrimidine nucleobases salvage I: 1, 2
- MetaCyc:4-amino-2-methyl-5-diphosphomethylpyrimidine biosynthesis I: 1, 2
- MetaCyc:siroheme biosynthesis: 1, 2
- MetaCyc:serotonin and melatonin biosynthesis II: 1, 1
- Betalain biosynthesis: 1, 4
- MetaCyc:vitamin E biosynthesis (tocotrienols): 1, 2
- Diterpenoid biosynthesis: 1, 2
- MetaCyc:ent-kaurene biosynthesis I: 1, 2
- MetaCyc:putrescine biosynthesis I: 1, 1
- MetaCyc:phytosterol biosynthesis (plants): 1, 1
- MetaCyc:NADH repair (eukaryotes): 1, 1
- MetaCyc:NADPH repair (eukaryotes): 1, 1
- MetaCyc:phytochromobilin biosynthesis: 1, 1
- Benzoate degradation: 1, 1
- MetaCyc:plastoquinol-9 biosynthesis I: 1, 1
- Sesquiterpenoid and triterpenoid biosynthesis: 1, 1
- Flavonoid biosynthesis: 1, 5
- MetaCyc:octaprenyl diphosphate biosynthesis: 1, 13
- MetaCyc:L-arginine degradation X (arginine monooxygenase pathway): 1, 28
- MetaCyc:indole-3-acetate biosynthesis II: 1, 28
- MetaCyc:pyrimidine deoxyribonucleotides dephosphorylation: 1, 0
- MetaCyc:1D-myo-inositol hexakisphosphate biosynthesis III (Spirodela polyrrhiza): 1, 0
- MetaCyc:UDP-beta-L-arabinose biosynthesis I (from UDP-alpha-D-xylose): 1, 4
- MetaCyc:UDP-alpha-D-galacturonate biosynthesis I (from UDP-D-glucuronate): 1, 9
- MetaCyc:phosphatidylethanolamine biosynthesis II: 1, 5
- MetaCyc:pyrimidine ribonucleosides salvage II: 1, 2
- MetaCyc:UDP-alpha-D-xylose biosynthesis: 1, 9
- MetaCyc:urea degradation II: 1, 1
- MetaCyc:GDP-L-fucose biosynthesis II (from L-fucose): 1, 2
- Aminobenzoate degradation: 1, 0
- MetaCyc:VTC2 cycle: 1, 3
- Steroid hormone biosynthesis: 1, 16
- Anthocyanin biosynthesis: 1, 22
- MetaCyc:anthocyanidin modification (Arabidopsis): 1, 22
- MetaCyc:GDP-L-fucose biosynthesis I (from GDP-D-mannose): 1, 2
- Degradation of aromatic compounds: 1, 1
- MetaCyc:L-asparagine degradation I: 1, 8
- MetaCyc:guanine and guanosine salvage III: 1, 0
- MetaCyc:4-aminobutanoate degradation IV: 1, 3
- MetaCyc:pyruvate fermentation to (S)-lactate: 1, 2
- MetaCyc:pyrimidine deoxyribonucleosides salvage: 1, 2
- MetaCyc:heme a biosynthesis: 1, 1
- Lipopolysaccharide biosynthesis: 1, 2
- MetaCyc:beta-alanine biosynthesis II: 1, 0
- MetaCyc:fructose 2,6-bisphosphate biosynthesis: 1, 4
- MetaCyc:cyanide degradation: 1, 2
- MetaCyc:cinnamate esters biosynthesis: 1, 19
- MetaCyc:D-mannose degradation I: 1, 2
- MetaCyc:GDP-mannose biosynthesis: 1, 2
- MetaCyc:coniferin metabolism: 1, 0
- MetaCyc:glycerol degradation I: 1, 2
- MetaCyc:UDP-beta-L-rhamnose biosynthesis: 1, 3
- MetaCyc:L-serine biosynthesis II: 1, 2
- MetaCyc:UDP-alpha-D-glucuronate biosynthesis (from myo-inositol): 1, 1
- MetaCyc:L-phenylalanine degradation III: 1, 8
- MetaCyc:phosphopantothenate biosynthesis I: 1, 1
- MetaCyc:trehalose biosynthesis I: 1, 13
- MetaCyc:glycine biosynthesis: 1, 2
- MetaCyc:UDP-alpha-D-glucuronate biosynthesis (from UDP-glucose): 1, 4
- MetaCyc:L-methionine degradation I (to L-homocysteine): 1, 2
- MetaCyc:sphingolipid biosynthesis (plants): 1, 3

Biomass reaction BiomassRxn (biomass): 5 H2O, water + 10 Adenosine 5-triphosphate + Nicotinamide adenine dinucleotide + 6 Nicotinamide adenine dinucleotide phosphate - reduced + 2.5 O2, oxygen + Glucose + 5 H+, proton + Pigments + Proteins + Lipid + Starch, X+5 glucose units + Secondary metabolites and precursors prod. in chloroplast => 5 Nicotinamide adenine dinucleotide phosphate + 10 Adenosine 5-diphosphate + 10 Orthophosphate

Biomass reaction PigmentPool (biomass): 0.1305 beta-Carotene + [PR010401] Chlorophyll_a + 0.3212 [PR010401] Chlorophyll_b + 0.0112 Zeaxanthin + 0.0112 Antheraxanthin + 0.1497 Lutein + 0.0596 neoxanthin + 0.0112 Violaxanthin => Pigments